Reactions with no subsystem in Brucella abortus (strain S19) (part 5 of 5)
Subsystem of Path2Models BMID000000140837, a genome-scale metabolic model of Brucella abortus (strain S19). It holds 692 reactions and 468 genes.

reaction | equation | compartment | EC | gene rule | PMID
MNXR61747_i | L-proline + a peptide <=> a L-prolyl peptide + H2O | intracellular | 3.4.11.5 | MetaCyc_GHI6_309_MONOMER | -
MNXR61739_i | H2O + a peptide <=> an L-amino acid + a peptide | intracellular | 3.4.11.1, 3.4.11.14, 3.4.11.16, 3.4.11.9, 3.4.16.5, 3.4.17.1, 3.4.17.18, 3.4.17.19 | MetaCyc_GHI6_655_MONOMER or MetaCyc_GHI6_2052_MONOMER | -
MNXR61750_i | dipeptide <=> 2 an L-amino acid | intracellular | 3.4.13.19 | MetaCyc_GHI6_2592_MONOMER | -
MNXR61744_i | H2O + a protein with N-terminal methionine <=> L-methionine zwitterion + a peptide | intracellular | 3.4.11.18 | MetaCyc_GHI6_1209_MONOMER | -
MNXR63596_i | thioredoxin + a protein-L-methionine-(S)-S-oxide <=> thioredoxin disulfide + H2O + L-methionine zwitterion | intracellular | 1.8.4.11 | MetaCyc_GHI6_3001_MONOMER | -
MNXR61474_i | thioredoxin + a protein-L-methionine-(R)-S-oxide <=> thioredoxin disulfide + H2O + L-methionine zwitterion | intracellular | 1.8.4.12 | MetaCyc_GHI6_2781_MONOMER | -
MNXR63944_i | H(+) + thioredoxin disulfide + HSO(3)(-) + hydrogen sulfide <=> thioredoxin + trioxidosulfanidosulfate(1-) | intracellular | 2.8.1.- | MetaCyc_GHI6_992_MONOMER | -
MNXR7457_i: 2'-Deoxyribonucleoside diphosphate:oxidized-thioredoxin 2'-oxidoreductase | thioredoxin + ribonucleoside diphosphate <=> thioredoxin disulfide + H2O + 2'-deoxyribonucleoside diphosphate | intracellular | 1.17.4.1 | MetaCyc_GHI6_2864_MONOMER or MetaCyc_GHI6_2865_MONOMER or MetaCyc_GHI6_980_MONOMER | -
MNXR64198_i | thioredoxin <=> thioredoxin disulfide + 2 e(-) | intracellular | - | - | -
MNXR61807_i | H2O + protein polypeptide chain <=> a peptide | intracellular | 3.4.24.-, 3.4.24.55, 3.4.24.76, 3.4.24.77 | MetaCyc_GHI6_2890_MONOMER or MetaCyc_GHI6_546_MONOMER | -
MNXR61783_i | oligopeptide <=> a peptide | intracellular | 3.4.21.83, 3.4.24.16, 3.4.24.70 | MetaCyc_GHI6_2890_MONOMER or MetaCyc_GHI6_546_MONOMER | -
MNXR61745_i | H2O + a protein with N-terminal D-amino acid <=> a peptide + a D-amino acid | intracellular | 3.4.11.19 | MetaCyc_GHI6_2323_MONOMER | -
MNXR59119_i: ATP:protein phosphotransferase | ATP + protein polypeptide chain <=> a phosphoprotein + ADP | intracellular | 2.7.1.13, 2.7.11.1, 2.7.11.10, 2.7.11.11, 2.7.11.12, 2.7.11.13, 2.7.11.17, 2.7.11.21, 2.7.11.22, 2.7.11.24, 2.7.11.25, 2.7.11.30, 2.7.11.8, 2.7.11.9, 2.7.12.1, 2.7.12.2 | MetaCyc_GHI6_1888_MONOMER or MetaCyc_GHI6_1332_MONOMER | -
MNXR61880_i | protein polypeptide chain + Arg-tRNA(Arg) <=> tRNA(Arg) + a [protein]-L-arginine | intracellular | 2.3.2.8 | MetaCyc_GHI6_717_MONOMER | -
MNXR61518_i | a dolichyl β-D-mannosyl phosphate + protein polypeptide chain <=> a dolichyl phosphate + an O-D-mannosyl-protein | intracellular | 2.4.1.109 | MetaCyc_GHI6_2182_MONOMER | -
MNXR63988_i | H2O + dGDP + an oxidized NrdH glutaredoxin-like protein <=> GDP(2-) + a reduced NrdH glutaredoxin-like protein | intracellular | 1.17.4.- | - | -
MNXR62119_i | CDP + an oxidized NrdH glutaredoxin-like protein <=> H2O + dCDP + a reduced NrdH glutaredoxin-like protein | intracellular | 1.17.4.- | - | -
MNXR63986_i | UDP + a reduced NrdH glutaredoxin-like protein <=> H2O + dUDP + an oxidized NrdH glutaredoxin-like protein | intracellular | 1.17.4.- | - | -
MNXR63987_i | H2O + dADP + an oxidized NrdH glutaredoxin-like protein <=> ADP + a reduced NrdH glutaredoxin-like protein | intracellular | 1.17.4.- | - | -
MNXR55661_i: Itaconate:CoA ligase (GDP-forming) | H(+) + CoA + itaconate(2-) + GTP <=> itaconyl-CoA(5-) + GDP(2-) + phosphate | intracellular | 6.2.1.4 | MetaCyc_GHI6_1812_MONOMER or MetaCyc_GHI6_1813_MONOMER | -
MNXR22800_i | 2 a biotinylated [BCCP monomer] <=> a biotinylated [BCCP dimer] | intracellular | - | - | -
MNXR36124_i | S-alkyl-L-cysteine + glycine <=> a [Cys-Gly]-S-conjugate + H2O | intracellular | 3.4.11.2 | MetaCyc_GHI6_592_MONOMER | -
MNXR63160_i | H2O + 4-hydroxy-2-nonenal-[Cys-Gly] conjugate <=> glycine + 4-hydroxy-2-nonenal-[L-Cys] conjugate | intracellular | 3.4.11.2 | - | -
MNXR22557_i | pyruvate + hydroxylamine <=> H2O + pyruvate oxime | intracellular | - | - | -
MNXR61854_i | pyruvate + N-acetyl-alpha-D-mannosamine <=> N-acetylneuraminate | intracellular | 4.1.3.3 | - | -
MNXR22505_i | L-canavanine + fumarate(2-) <=> canavaninosuccinate | intracellular | 4.3.2.1 | MetaCyc_GHI6_1867_MONOMER | -
MNXR37177_i | a quinone + (S)-malate <=> a quinol + oxaloacetate | intracellular | 1.1.5.4 | MetaCyc_GHI6_2935_MONOMER or MetaCyc_GHI6_1814_MONOMER | -
MNXR20228_i | oxaloacetate + a [citrate-lyase] (acetyl form) <=> a [citrate-lyase] (citryl form) | intracellular | 4.1.3.34 | MetaCyc_GHI6_2209_MONOMER | -
MNXR20229_i | citrate + a [citrate-lyase] (acetyl form) <=> a [citrate-lyase] (citryl form) + acetate | intracellular | 2.8.3.10 | MetaCyc_GHI6_2209_MONOMER | -
MNXR15376_i: O3-Acetyl-L-serine acetate-lyase (adding hydrogen sulfide) | 2 H(+) + acetate + L-selenocysteine zwitterion <=> H(+) + O-acetyl-L-serine zwitterion + hydrogen selenide | intracellular | 2.5.1.47 | MetaCyc_GHI6_990_MONOMER or MetaCyc_GHI6_1854_MONOMER | -
MNXR23192_i | H(+) + HSO(3)(-) <=> HSO(3)(-) | intracellular | - | - | -
MNXR56440_i: phosphate-monoester phosphohydrolase | a primary alcohol + phosphate <=> phosphate monoester (0) + H2O | intracellular | 3.1.3.1, 3.1.3.2 | MetaCyc_GHI6_1130_MONOMER or MetaCyc_GHI6_1258_MONOMER | -
MNXR61965_i | keto-D-fructuronate <=> D-glucuronate | intracellular | 5.3.1.12 | MetaCyc_GHI6_2444_MONOMER or MetaCyc_GHI6_2445_MONOMER | -
MNXR22911_i | H2O + a trans-2-enoyl-CoA <=> a (3R)-3-hydroxyacyl-CoA | intracellular | 4.2.1.119 | MetaCyc_GHI6_3019_MONOMER or MetaCyc_GHI6_13_MONOMER or MetaCyc_GHI6_398_MONOMER or MetaCyc_GHI6_1926_MONOMER or MetaCyc_GHI6_2055_MONOMER | -
MNXR22956_i | a cis-2-enoyl-CoA + H2O <=> a (3R)-3-hydroxyacyl-CoA | intracellular | 4.2.1.17 | MetaCyc_GHI6_3019_MONOMER or MetaCyc_GHI6_13_MONOMER or MetaCyc_GHI6_398_MONOMER or MetaCyc_GHI6_1926_MONOMER or MetaCyc_GHI6_2055_MONOMER | -
MNXR20332_i | a cis-3-enoyl-CoA <=> a trans-2-enoyl-CoA | intracellular | 5.3.3.8 | MetaCyc_GHI6_2463_MONOMER | -
MNXR30608_i: citrate hydroxymutase | isocitrate(3-) <=> citrate | intracellular | 4.2.1.3 | BAbS19_I00850 | -
MNXR6217_i: 3-isopropylmalate dehydratase | (2S)-2-isopropylmalate(2-) <=> (2R,3S)-3-isopropylmalate(2-) | intracellular | 4.2.1.33 | BAbS19_I17870 or BAbS19_II03340 or MetaCyc_GHI6_2383_MONOMER or MetaCyc_GHI6_1793_MONOMER | -
MNXR20334_i | CoA + an apo aryl-carrier protein + APO-ENTB <=> ENTB-CPLX + a holo aryl-carrier protein + adenosine 3',5'-bisphosphate | intracellular | - | MetaCyc_GHI6_2067_MONOMER | -
MNXR20373_i | H(+) + alpha-D-galactose 1-phosphate(2-) + ADP <=> ATP + alpha-D-galactose | intracellular | 2.7.1.6 | - | -
MNXR8754_i | beta-D-galactose <=> alpha-D-galactose | intracellular | 5.1.3.3, 5.1.3.- | MetaCyc_GHI6_809_MONOMER | -
MNXR62032_i | (S)-methylmalonyl-CoA <=> (R)-methylmalonyl-CoA | intracellular | 5.1.99.1 | MetaCyc_GHI6_775_MONOMER | -
MNXR63918_i | H2O + 3-trans,5-cis-tetradecadienoyl-CoA <=> H(+) + CoA + 3-trans,5-cis-tetradecadienoate | intracellular | 3.1.2.- | MetaCyc_GHI6_1785_MONOMER | -
MNXR9565_i | H(+) + H2O + guanidine + (S)-1-pyrroline-5-carboxylate <=> H(+) + N(omega)-hydroxyarginine | intracellular | 1.14.11.34 | - | -
MNXR37040_i: beta-Lactamhydrolase | beta-lactam + H2O <=> a substituted β-amino acid | intracellular | 3.5.2.6 | MetaCyc_GHI6_2295_MONOMER or MetaCyc_GHI6_978_MONOMER | -
MNXR62226_i | glycolaldehyde + 2-amino-6-(hydroxymethyl)-7,8-dihydropteridin-4-ol <=> 7,8-dihydromonapterin | intracellular | 4.1.2.25 | MetaCyc_GHI6_968_MONOMER | -
MNXR24206_i | an insertion sequence element IS30 <=> an insertion sequence IS30 with integrated transposon | intracellular | 2.7.7.- | MetaCyc_GHI6_2414_MONOMER or MetaCyc_GHI6_2706_MONOMER or MetaCyc_GHI6_125_MONOMER or MetaCyc_GHI6_493_MONOMER or MetaCyc_GHI6_495_MONOMER or MetaCyc_GHI6_497_MONOMER or MetaCyc_GHI6_498_MONOMER or MetaCyc_GHI6_506_MONOMER or MetaCyc_GHI6_507_MONOMER or MetaCyc_GHI6_508_MONOMER or MetaCyc_GHI6_515_MONOMER or MetaCyc_GHI6_868_MONOMER or MetaCyc_GHI6_920_MONOMER or MetaCyc_GHI6_1739_MONOMER or MetaCyc_GHI6_1742_MONOMER or MetaCyc_GHI6_1743_MONOMER | -
MNXR11794_i: ATP:D-hexose 6-phosphotransferase | H(+) + D-hexose 6-phosphate + ADP <=> D-hexose + ATP | intracellular | 2.7.1.1 | MetaCyc_GHI6_2980_MONOMER | -
MNXR63326_i | H2O + 1D-myo-inositol (2) monophosphate <=> myo-inositol + phosphate | intracellular | - | - | -
MNXR62244_i | myo-inositol + phosphate <=> 1D-myo-inositol (5)-monophosphate + H2O | intracellular | 3.1.3.25 | MetaCyc_GHI6_2099_MONOMER or MetaCyc_GHI6_2536_MONOMER or MetaCyc_GHI6_787_MONOMER or MetaCyc_GHI6_1609_MONOMER | -
MNXR58022_i | H2O + 1D-myo-inositol 6-phosphate(2-) <=> myo-inositol + phosphate | intracellular | 3.1.3.25 | MetaCyc_GHI6_2099_MONOMER or MetaCyc_GHI6_2536_MONOMER or MetaCyc_GHI6_787_MONOMER or MetaCyc_GHI6_1609_MONOMER | -
MNXR37344_i | H2O + myo-inositol monophosphate <=> myo-inositol + phosphate | intracellular | 3.1.3.25 | MetaCyc_GHI6_2099_MONOMER or MetaCyc_GHI6_2536_MONOMER or MetaCyc_GHI6_787_MONOMER or MetaCyc_GHI6_1609_MONOMER | -
MNXR24139_i | an AP(apurinic or apyrimidinic) site created by glycosylic bond cleavage <=> a damaged DNA (purine or pyrimidine) | intracellular | 3.2.2.23 | MetaCyc_GHI6_2054_MONOMER | -
MNXR24217_i | a peptidoglycan polymer <=> a peptidoglycan polymer with GlcNAc end + a peptidoglycan polymer with 1,6-anhydromuropeptide end | intracellular | 3.2.1.- | MetaCyc_GHI6_1715_MONOMER | -
MNXR63919_i | 3-trans,5-cis-tetradecadienoyl-CoA <=> 2-trans,5-cis-tetradecadienoyl-CoA | intracellular | - | - | -
MNXR24269_i | H2O + 2-trans,5-cis-tetradecadienoyl-CoA <=> 3-hydroxy-5-cis-tetradecenoyl-CoA | intracellular | - | MetaCyc_GHI6_3019_MONOMER or MetaCyc_GHI6_13_MONOMER or MetaCyc_GHI6_398_MONOMER or MetaCyc_GHI6_1926_MONOMER or MetaCyc_GHI6_2055_MONOMER | -
MNXR48354_i | a tRNA pseudouridine38-40 <=> a tRNA uridine38-40 | intracellular | 5.4.99.12 | MetaCyc_GHI6_2965_MONOMER or MetaCyc_GHI6_2037_MONOMER | -
MNXR726_i: ATP:1,6-anhydro-N-acetylmuramate 6-phosphotransferase | H2O + 1,6-anhydro-N-acetyl-beta-muramate + ATP <=> H(+) + N-acetyl-beta-muramate 6-phosphate + ADP | intracellular | 2.7.1.170 | MetaCyc_GHI6_876_MONOMER | -
MNXR20312_i | a protein with oxidized disulfide bonds <=> a protein with reduced sulfide groups | intracellular | - | MetaCyc_GHI6_2666_MONOMER or MetaCyc_GHI6_360_MONOMER or MetaCyc_GHI6_477_MONOMER or MetaCyc_GHI6_860_MONOMER | -
MNXR63871_i | ADP + single-stranded DNA + phosphate <=> a supercoiled duplex DNA + ATP | intracellular | - | MetaCyc_GHI6_2662_MONOMER or MetaCyc_GHI6_434_MONOMER or MetaCyc_GHI6_1333_MONOMER or MetaCyc_GHI6_1978_MONOMER | -
MNXR11325_i | H(+) + GMP(3-) + adenosylcobalamin 5'-phosphate <=> adenosylcobinamide-GDP + alpha-ribazole 5'-phosphate(2-) | intracellular | 2.7.8.26 | MetaCyc_GHI6_818_MONOMER | -
MNXR20792_i | (S)-4,5-dihydroxypentane-2,3-dione <=> (2S,4S)-2-methyl-2,4-dihydroxydihydrofuran-3-one | intracellular | - | - | -
MNXR20794_i | H2O + (2S,4S)-2-methyl-2,4-dihydroxydihydrofuran-3-one <=> (2S,4S)-2-methyl-2,3,3,4-tetrahydroxytetrahydrofuran | intracellular | - | - | -
MNXR2316_i | (6R)-5,10-methenyltetrahydrofolate + ADP + phosphate <=> (6S)-5-formyltetrahydrofolate(2-) + ATP | intracellular | 6.3.3.2 | MetaCyc_GHI6_1621_MONOMER | -
MNXR63002_i | 2-Hydroxy-2,4-pentadienoate <=> (3Z)-2-oxopent-3-enoate | intracellular | - | - | -
MNXR62124_i | (S)-4,5-dihydroxypentane-2,3-dione <=> (2R,4S)-2-methyl-2,4-dihydroxydihydrofuran-3-one | intracellular | - | - | -
MNXR62125_i | H2O + (2R,4S)-2-methyl-2,4-dihydroxydihydrofuran-3-one <=> (2R,4S)-2-methyltetrahydrofuran-2,3,3,4-tetrol | intracellular | - | - | -
MNXR62925_i | 2,6-dioxo-6-phenylhexa-3-enoate <=> 2,6-Dioxo-6-phenylhexa-3-enoate | intracellular | - | - | -
MNXR8758_i: R07408 | 1-pyrroline + H2O <=> 4-ammoniobutanal | intracellular | 1.4.3.10, 1.5.99.6, 2.6.1.82 | - | -
MNXR23441_i | 6 H(+) + 5-hydroxy-6-methylpyridine-3,4-dicarboxylate <=> 5-formyl-3-hydroxy-2-methylpyidine-4-carboxylate + H2O | intracellular | - | - | -
MNXR23442_i | H(+) + 4-pyridoxate <=> 5-formyl-3-hydroxy-2-methylpyidine-4-carboxylate | intracellular | - | - | -
MNXR19655_i | DNA combined with exogenous DNA to form a recombinational junction <=> resolution of recombinational junction formation of two intact strands | intracellular | 3.1.22.4 | MetaCyc_GHI6_1603_MONOMER | -
MNXR20038_i | a protein with correct disulfide bonds <=> a protein with incorrect disulfide bonds | intracellular | 5.3.4.1 | MetaCyc_GHI6_2899_MONOMER | -
MNXR61838_i | ATP + double-stranded DNA <=> a negatively supercoiled DNA + ADP + phosphate | intracellular | 5.99.1.3 | MetaCyc_GHI6_2292_MONOMER or MetaCyc_GHI6_116_MONOMER or MetaCyc_GHI6_1033_MONOMER or MetaCyc_GHI6_1567_MONOMER | -
MNXR20040_i | a negatively supercoiled DNA <=> a relaxed DNA | intracellular | 5.99.1.2 | MetaCyc_GHI6_2639_MONOMER or MetaCyc_GHI6_2651_MONOMER or MetaCyc_GHI6_716_MONOMER | -
MNXR21744_i | a 23S rRNA pseudouridine1911/1915/1917 <=> a 23S rRNA uridine1911/1915/1917 | intracellular | 5.4.99.23 | MetaCyc_GHI6_1557_MONOMER | -
MNXR62606_i | H2O + Asn-tRNA(Asn) <=> 2 H(+) + L-asparagine zwitterion + tRNA(Asn) | intracellular | 3.1.1.29 | MetaCyc_GHI6_1445_MONOMER | -
MNXR5372_i | H(+) + D-xylulose 5-phosphate(2-) + ADP <=> ATP + D-xylulose | intracellular | 2.7.1.17 | MetaCyc_GHI6_526_MONOMER | -
MNXR32942_i | aldehydo-D-xylose <=> D-xylulose | intracellular | 5.3.1.5 | MetaCyc_GHI6_525_MONOMER | -
MNXR61487_i | a DNA containing 6-O-methylguanine + peptidyl-cysteine <=> DNA (without 6-O-methylguanine) + a protein-S-methyl-L-cysteine | intracellular | 2.1.1.63 | MetaCyc_GHI6_174_MONOMER | -
MNXR63873_i | single-stranded DNA <=> a short RNA Segment | intracellular | 2.7.7.- | MetaCyc_GHI6_1394_MONOMER | -
MNXR37313_i | beta-D-glucose 1-phosphate(2-) <=> alpha-D-glucose 1-phosphate(2-) | intracellular | - | - | -
MNXR33042_i: D-Glucose-1-phosphate phosphohydrolase | H2O + alpha-D-glucose 1-phosphate(2-) <=> D-glucopyranose + phosphate | intracellular | 3.1.3.10 | - | -
MNXR61962_i | D-glucopyranose <=> keto-D-fructose | intracellular | 5.3.1.5 | MetaCyc_GHI6_525_MONOMER | -
MNXR62348_i | a peptidoglycan dimer (meso-diaminopimelate containing) + 2 H2O <=> a peptidoglycan with D,D cross-links (meso-diaminopimelate containing) + 2 D-alanine zwitterion + Undecaprenyl diphosphate | intracellular | 3.4.16.4 | MetaCyc_GHI6_931_MONOMER or MetaCyc_GHI6_1007_MONOMER or MetaCyc_GHI6_1103_MONOMER or MetaCyc_GHI6_1916_MONOMER | -
MNXR60968_i: UDP-N-acetylmuramoyl-L-alanyl-D-glutamyl-6-carboxy-L-lysyl-D-alanyl-D-alanine carboxypeptidase | D-alanine zwitterion + UDP-N-acetylmuramoyl-L-alanyl-D-glutamyl-meso-2,6-diaminoheptanedioate-D-alanine(4-) <=> UDP-N-acetylmuramoyl-L-alanyl-D-glutamyl-6-carboxy-L-lysyl-D-alanyl-D-alanine + H2O | intracellular | 3.4.17.8 | MetaCyc_GHI6_931_MONOMER or MetaCyc_GHI6_1007_MONOMER or MetaCyc_GHI6_1103_MONOMER or MetaCyc_GHI6_1916_MONOMER | -
MNXR62269_i | UDP-N-acetylmuramoyl-L-alanyl-D-glutamyl-6-carboxy-L-lysyl-D-alanyl-D-alanine + trans,octacis-decaprenyl phosphate <=> N-acetylmuramoyl-pentapeptide-diphospho-decaprenol + UMP(2-) | intracellular | 2.7.8.- | MetaCyc_GHI6_1353_MONOMER | -
MNXR62270_i | H(+) + N-acetylglucosamine--N-acetylmuramyl-(pentapeptide) pyrophosphoryl-decaprenol + UDP <=> N-acetylmuramoyl-pentapeptide-diphospho-decaprenol + UDP-N-acetyl-alpha-D-glucosamine(2-) | intracellular | 2.4.1.227 | MetaCyc_GHI6_1350_MONOMER | -
MNXR62354_i | H(+) + N-acetylmuramoyl-L-alanyl-D-glutamyl-L-lysyl-D-alanine-diphosphoundecaprenyl-N-acetylglucosamine + UDP <=> N-acetylmuramoyl-L-alanyl-γ-D-glutamyl-L-lysyl- D-alanyl-diphosphoundecaprenol + UDP-N-acetyl-alpha-D-glucosamine(2-) | intracellular | 2.4.1.227 | MetaCyc_GHI6_1350_MONOMER | -
MNXR37391_i | ditrans,octacis-undecaprenyl phosphate + UDP-N-acetylmuramoyl-L-alanyl-γ-D-glutamyl-L-lysyl-D-alanine <=> N-acetylmuramoyl-L-alanyl-γ-D-glutamyl-L-lysyl- D-alanyl-diphosphoundecaprenol + UMP(2-) | intracellular | 2.7.8.13 | MetaCyc_GHI6_1353_MONOMER | -
MNXR36198_i | UDP-N-acetylmuramoyl-L-alanyl-gamma-D-glutamyl-L-lysyl-D-alanyl-D-alanine(3-) + ditrans,octacis-undecaprenyl phosphate <=> undecaprenyldiphosphonato-N-acetylmuramoyl-L-alanyl-D-gamma-glutamyl-L-lysyl-D-alanyl-D-alanine + UMP(2-) | intracellular | 2.7.8.13 | MetaCyc_GHI6_1353_MONOMER | -
MNXR62278_i | H(+) + a peptidoglycan with D,D cross-link (S. aureus) + 4 D-alanine zwitterion + Undecaprenyl diphosphate <=> 2 a peptidoglycan dimer (S. aureus) + 3 H2O | intracellular | 3.4.16.4 | MetaCyc_GHI6_931_MONOMER or MetaCyc_GHI6_1007_MONOMER or MetaCyc_GHI6_1103_MONOMER or MetaCyc_GHI6_1916_MONOMER | -
MNXR62358_i | H(+) + a peptidoglycan with D,D cross-link (E. faecium) + 4 D-alanine zwitterion + Undecaprenyl diphosphate <=> 2 a peptidoglycan dimer (E. faeciums) + 3 H2O | intracellular | 3.4.16.4 | MetaCyc_GHI6_931_MONOMER or MetaCyc_GHI6_1007_MONOMER or MetaCyc_GHI6_1103_MONOMER or MetaCyc_GHI6_1916_MONOMER | -
MNXR19851_i | D-alanine zwitterion + a N-acetylglucosamine--N-acetylmuramyl-(tetrapeptide) pyrophosphoryl-undecaprenol <=> a lipid II + H2O | intracellular | 3.4.16.4 | MetaCyc_GHI6_931_MONOMER or MetaCyc_GHI6_1007_MONOMER or MetaCyc_GHI6_1103_MONOMER or MetaCyc_GHI6_1916_MONOMER | -
MNXR35070_i | D-alanine zwitterion + UDP-N-acetylmuramoyl-L-alanyl-γ-D-glutamyl-L-lysyl-D-alanine <=> UDP-N-acetylmuramoyl-L-alanyl-gamma-D-glutamyl-L-lysyl-D-alanyl-D-alanine(3-) + H2O | intracellular | 3.4.17.14 | MetaCyc_GHI6_931_MONOMER or MetaCyc_GHI6_1007_MONOMER or MetaCyc_GHI6_1103_MONOMER or MetaCyc_GHI6_1916_MONOMER | -
MNXR21182_i | 4 H2O + 2 a peptidoglycan dimer (mycobacteria) <=> H(+) + a peptidoglycan with D,D cross-links (mycobacteria) + 4 D-alanine zwitterion + ω, mono-trans,octa-cis-decaprenyl diphosphate | intracellular | - | - | -
MNXR21372_i | H(+) + ω, mono-trans,octa-cis-decaprenyl diphosphate + a peptidoglycan dimer (mycobacteria) <=> 2 N-acetylglucosamine--N-acetylmuramyl-(pentapeptide) pyrophosphoryl-decaprenol | intracellular | 2.4.1.- | - | -
MNXR21181_i | 4 H2O + 2 a peptidoglycan dimer (mycobacteria) <=> H(+) + a peptidoglycan with L,D cross-links (mycobacteria) + 4 D-alanine zwitterion + ω, mono-trans,octa-cis-decaprenyl diphosphate | intracellular | - | - | -
MNXR63920_i | H(+) + a peptidoglycan dimer (meso-diaminopimelate containing) + Undecaprenyl diphosphate <=> 2 N-acetylmuramoyl-L-alanyl-D-glutamyl-meso-2,6-diaminopimelyl-D-alanyl-D-alanine-diphosphoundecaprenyl-N-acetylglucosamine | intracellular | 2.4.1.129 | MetaCyc_GHI6_1668_MONOMER | -
MNXR61525_i | undecaprenyldiphosphonato-N-acetyl-(N-acetylglucosaminyl)muramoyl-L-alanyl-gamma-D-glutamyl-L-lysyl-D-alanyl-D-alanine + peptidoglycan <=> peptidoglycan + Undecaprenyl diphosphate | intracellular | 2.4.1.129 | - | -
MNXR14470_i | H2O + nigerose <=> 2 alpha-D-glucose | intracellular | 3.2.1.-, 3.2.1.20, 3.2.1.3 | MetaCyc_GHI6_1364_MONOMER | -
MNXR49662_i | cellodextrin <=> cellulose + H2O | intracellular | 3.2.1.4 | MetaCyc_GHI6_2692_MONOMER or MetaCyc_GHI6_1364_MONOMER | -
RXN-14006 | S-methyl-5-thio-D-ribulose 1-phosphate(2-) <=> 1-methylthio-xylulose 5-phosphate: C6H11O7PS | intracellular | - | - | -
MNXR20037_i | a cis-Δ3-decenoyl-[acp] <=> a trans-Δ2-decenoyl-[acp] | intracellular | 5.3.3.14 | - | -
MNXR21669_i | H2O + 5-chloro-4-hydroxy-2-oxopentanoate <=> 5-chloro-5-deoxy-D-ribonate | intracellular | 4.2.1.- | MetaCyc_GHI6_2328_MONOMER or MetaCyc_GHI6_91_MONOMER | -
MNXR4586_i | H(+) + D-ribulose 5-phosphate(2-) + ADP <=> ATP + D-ribulose | intracellular | 2.7.1.16, 2.7.1.47 | MetaCyc_GHI6_2909_MONOMER | -
MNXR24190_i | a 3' half-tRNA molecule with a hydroxyl on its 5' end <=> a ligated tRNA | intracellular | 6.5.1.- | MetaCyc_GHI6_76_MONOMER | -
MNXR56429_i | H(+) + serine zwitterion + phosphate <=> H(+) + O-phosphonatooxyserine(2-) + H2O | intracellular | 3.1.3.3 | MetaCyc_GHI6_1311_MONOMER | -
MNXR63182_i | H2O + 3-hydroxy-isobutyryl-CoA <=> H(+) + CoA + 3-hydroxy-2-isobutyrate | intracellular | 3.1.2.4 | MetaCyc_GHI6_720_MONOMER | -
MNXR5724_i: 3-Hydroxy-2-methylpropanoyl-CoA hydrolase | H(+) + CoA + 3-hydroxy-2-isobutyrate <=> 3-hydroxy-2-methylpropanoyl-CoA(4-) + H2O | intracellular | 3.1.2.4 | - | -
MNXR62029_i | H2O + methylacrylyl-CoA <=> 3-hydroxy-2-methylpropanoyl-CoA(4-) | intracellular | 4.2.1.17 | MetaCyc_GHI6_3019_MONOMER or MetaCyc_GHI6_13_MONOMER or MetaCyc_GHI6_398_MONOMER or MetaCyc_GHI6_1926_MONOMER or MetaCyc_GHI6_2055_MONOMER | -
RXN-13908 | 10-formyltetrahydrofolate-4a-carbinolamine: C20H21N7O8 <=> q-10-formyldihydrofolate: C20H19N7O7 + H2O | intracellular | - | MetaCyc_GHI6_74_MONOMER | -
MNXR61609_i | H(+) + a purine diphosphate + adenosylcobinamide phosphate(1-) <=> a purine triphosphate + adenosylcobinamide | intracellular | 2.7.1.156 | MetaCyc_GHI6_1236_MONOMER | -
MNXR62102_i | ATP + cob(I)yrinate a,c-diamide <=> adenosylcob(III)yrinate a,c-diamide + triphosphate(4-) | intracellular | 2.5.1.17 | MetaCyc_GHI6_1233_MONOMER | -
MNXR22021_i | H2O + salicyl-6-hydroxy-2-cyclohexene-on-oyl <=> H(+) + salicyl alcohol + 6-hydroxy-2-cyclohexen-one-carboxylate | intracellular | 3.1.1.1 | MetaCyc_GHI6_1218_MONOMER or MetaCyc_GHI6_1219_MONOMER | -
MNXR22022_i | H2O + benzyl-6-hydroxy-2-cyclohexene-on-oyl <=> H(+) + benzyl alcohol + 6-hydroxy-2-cyclohexen-one-carboxylate | intracellular | 3.1.1.1 | MetaCyc_GHI6_1218_MONOMER or MetaCyc_GHI6_1219_MONOMER | -
MNXR24324_i | AMP + RNase II substrate with no poly-A tail <=> RNase II poly-A substrate mRNA | intracellular | 3.1.13.1 | MetaCyc_GHI6_2638_MONOMER | -
MNXR61737_i | a DNA containing pyrimidine dimer + H2O <=> a DNA containing abasic site | intracellular | 3.2.2.17 | MetaCyc_GHI6_2624_MONOMER | -
MNXR59230_i: aryl-sulfate sulfohydrolase | H(+) + phenol + sulfate <=> aryl sulfate + H2O | intracellular | 3.1.6.1 | MetaCyc_GHI6_3117_MONOMER | -
MNXR49556_i | an epoxyqueuosine34 in tRNA <=> queuosine at position 34 of a tRNA | intracellular | - | MetaCyc_GHI6_2976_MONOMER | -
MNXR10991_i | H(+) + N-carbamoylglycine <=> hydantoin + H2O | intracellular | 3.5.2.2 | MetaCyc_GHI6_2570_MONOMER | -
MNXR22554_i | H(+) + urea + L-canaline <=> L-canavanine + H2O | intracellular | 3.5.3.1 | MetaCyc_GHI6_2367_MONOMER or MetaCyc_GHI6_1843_MONOMER | -
MNXR49336_i | peptidylproline (ω = 180) <=> peptidylproline (ω = 0) | intracellular | 5.2.1.8 | MetaCyc_GHI6_2884_MONOMER or MetaCyc_GHI6_651_MONOMER or MetaCyc_GHI6_1029_MONOMER or MetaCyc_GHI6_1030_MONOMER or MetaCyc_GHI6_1072_MONOMER or MetaCyc_GHI6_1829_MONOMER | -
MNXR24194_i | a DNA segment <=> a DNA segment in reverse orientation | intracellular | 5.99.1.- | MetaCyc_GHI6_1132_MONOMER | -
MNXR61477_i | H2O + an (S)-2-haloacid <=> (R)-2-hydroxyacid + halide | intracellular | 3.8.1.10, 3.8.1.2 | MetaCyc_GHI6_543_MONOMER | -
MNXR2850_i | D-galacturonate <=> D-tagaturonate | intracellular | 5.3.1.12 | MetaCyc_GHI6_2444_MONOMER or MetaCyc_GHI6_2445_MONOMER | -
MNXR9339_i | H2O + adenosylcobalamin 5'-phosphate <=> adenosylcobalamin + phosphate | intracellular | 3.1.3.73 | - | -
MNXR24216_i | 3-methyladenine + a DNA containing a purinic site <=> a DNA with alkylated adenine + H2O | intracellular | 3.2.2.20 | MetaCyc_GHI6_2223_MONOMER | -
MNXR19964_i | N(6)-acetyl-L-lysine zwitterion + a deacetylated histone <=> an acetylated histone | intracellular | 3.5.1.98 | MetaCyc_GHI6_415_MONOMER | -
MNXR8129_i: Spermidine:putrescine 4-aminobutyltransferase (propane-1,3-diamine-forming) | putrescine + spermidine(3+) <=> sym-homospermidinium(3+) + propane-1,3-diamine | intracellular | 2.5.1.44, 2.5.1.45 | MetaCyc_GHI6_2129_MONOMER | -
MNXR20567_i | H(+) + N-acetyl-D-glucosamine 6-phosphate + ADP <=> N-acetyl-beta-D-glucosamine + ATP | intracellular | 2.7.1.59 | MetaCyc_GHI6_3052_MONOMER | -
MNXR19906_i | cleaved repressor LexA <=> repressor LexA | intracellular | 3.4.21.88 | MetaCyc_GHI6_1077_MONOMER | -
BIOMASS_REACTION | glycine + L-tyrosine zwitterion + L-aspartate(1-) + L-lysinium(1+) + L-threonine zwitterion + L-isoleucine zwitterion + L-leucine zwitterion + L-valine zwitterion + L-argininium(1+) + L-asparagine zwitterion + glutamate(1-) + L-glutamine zwitterion + L-proline + L-histidine zwitterion + L-alanine zwitterion + L-serine + L-cysteine zwitterion + L-methionine zwitterion + L-phenylalanine + L-tryptophan zwitterion + AMP + GMP(3-) + CMP + UMP(2-) + dAMP + dGMP(2-) + dCMP(2-) + dTMP + glycogen + ATP => ADP + phosphate + biomass | biomass | - | - | -
RXN-13775 | D-idonate: C6H11O7 <=> 2-dehydro-3-deoxy-D-galactonate + H2O | intracellular | - | - | -
RXN-13772 | L-glucono-1,5-lactone: C6H10O6 + H2O <=> L-gluconate: C6H11O7 + H(+) | intracellular | - | - | -
MNXR62024_i | H(+) + isobutyryl-CoA + FAD <=> H(+) + FADH2 + methylacrylyl-CoA | intracellular | 1.3.8.- | MetaCyc_GHI6_2780_MONOMER | -
MNXR19827_i | polypeptide <=> 2 polypeptide | intracellular | 3.4.11.-, 3.4.11.2, 3.4.21.- | MetaCyc_GHI6_586_MONOMER or MetaCyc_GHI6_1137_MONOMER or MetaCyc_GHI6_1313_MONOMER or MetaCyc_GHI6_592_MONOMER | -
MNXR20651_i | ATP + long chain polyphosphate <=> long chain polyphosphate + ADP | intracellular | 2.7.4.1 | MetaCyc_GHI6_711_MONOMER | -